Biotin metabolism in Parvimonas micra (metagenomic species pangenome msp_1234)
Subsystem of Gut microbiome atlas model msp_1234, a genome-scale metabolic model of Parvimonas micra (metagenomic species pangenome msp_1234). It holds 3 reactions.
The model file names no subsystems; reactions are grouped by the subsystem or pathway that their identifiers have in BiGG, VMH, KEGG or MetaCyc, so a group may be only a fragment of its pathway.

reaction | equation | compartment | EC | gene rule | PMID
Biotin:CoA ligase (AMP-forming) | PPi + Biotinyl-5-AMP => ATP + H+ + BIOT | cytosol | 6.2.1.11, 6.3.4.9, 6.3.4.10, 6.3.4.11, 6.3.4.15 | - | -
6-Carboxyhexanoyl-CoA:L-alanine C-carboxyhexanoyltransferase | L-Alanine + H+ + Pimeloyl-CoA => CoA + CO2 + 8-Amino-7-oxononanoate | cytosol | 2.3.1.47 | - | -
Biotinyl-5'-AMP:apo-[carboxylase] ligase (AMP-forming) | Biotinyl-5-AMP + Apo-[carboxylase] => AMP + Holo-[carboxylase] | cytosol | 6.3.4.9, 6.3.4.10, 6.3.4.11, 6.3.4.15 | - | -